Transport in an organism or community that the file does not name
Subsystem of ModelinRefCondition_ribflv_c (bgoli/cbmpy-dev), a genome-scale metabolic model of an organism or community that the file does not name. It holds 35 reactions.
The model file names no subsystems; reactions are grouped by the subsystem or pathway that their identifiers have in BiGG, VMH, KEGG or MetaCyc, so a group may be only a fragment of its pathway.

1. ETOHtpp
   Ethanol [periplasm] ⇌ Ethanol [cytosol]

2. D-fructose transport in via proton symport (periplasm)
   H+ [periplasm] + D-Fructose [periplasm] → H+ [cytosol] + D-Fructose [cytosol]

3. sucrose ABC transporter (periplasm)
   ATP [cytosol] + H2O [cytosol] + Sucrose [periplasm] → ADP [cytosol] + H+ [cytosol] + Phosphate [cytosol] + Sucrose [cytosol]

4. pyruvate transport via diffusion (periplasm to cytosol)
   H+ [periplasm] + Pyruvate [periplasm] ⇌ H+ [cytosol] + Pyruvate [cytosol]

5. spermidine transport in via proton symport
   H+ [periplasm] + Spermidine [periplasm] → H+ [cytosol] + Spermidine [cytosol]

6. alpha-ketoglutarate transport via diffusion (periplasm to cytosol)
   H+ [periplasm] + 2-Oxoglutarate [periplasm] ⇌ H+ [cytosol] + 2-Oxoglutarate [cytosol]

7. Cobalt (Co+2) ABC transporter (periplasm)
   ATP [cytosol] + H2O [cytosol] + Co2+ [periplasm] → ADP [cytosol] + H+ [cytosol] + Phosphate [cytosol] + Co2+ [cytosol]

8. ARGDH
   H2O [cytosol] + L-Arginine [cytosol] + FAD [cytosol] → Ammonium [cytosol] + 5-Guanidino-2-oxopentanoate [cytosol] + FADH2 [extracellular space]

9. Photon transport ext
   Photon [extracellular space] ⇌ Photon [periplasm]

10. Photon transport pp
   Photon [periplasm] ⇌ Photon [cytosol]

11. Copper (Cu+2) ABC transporter (periplasm)
   ATP [cytosol] + H2O [cytosol] + Cu2+ [periplasm] → ADP [cytosol] + H+ [cytosol] + Phosphate [cytosol] + Cu2+ [cytosol]

12. Copper (Cu+2) ABC transporter (periplasm), EC 3.6.3, 3.6.3.4
   ATP [cytosol] + H2O [cytosol] + Cu2+ [cytosol] → ADP [cytosol] + H+ [cytosol] + Phosphate [cytosol] + Cu2+ [thylakoid lumen]

13. Active co2 transporter facilitator (tilacoide)
   3 H+ [cytosol] + H2O [cytosol] + NADPH [cytosol] + Plastoquinone [thylakoid lumen] + CO2 [periplasm] → NADP+ [cytosol] + Bicarbonate [cytosol] + 3 H+ [thylakoid lumen] + Plastoquinol [thylakoid lumen]

14. succinate transport via diffusion (periplasm to cytosol)
   H+ [periplasm] + Succinate [periplasm] ⇌ H+ [cytosol] + Succinate [cytosol]

15. SUCD2pp
   Plastoquinone [periplasm] + FADH2 [extracellular space] → Plastoquinol [periplasm] + FAD [cytosol]

16. glycine transport via ABC system
   ATP [cytosol] + H2O [cytosol] + Glycine [periplasm] → ADP [cytosol] + H+ [cytosol] + Phosphate [cytosol] + Glycine [cytosol]

17. Glucosylglycerol transport via diffusion (extracellular to periplasm)
   2-(beta-D-Glucosyl)-sn-glycerol [extracellular space] ⇌ 2-(beta-D-Glucosyl)-sn-glycerol [periplasm]

18. Glucosylglycerol ABC transporter (periplasm)
   ATP [cytosol] + H2O [cytosol] + 2-(beta-D-Glucosyl)-sn-glycerol [periplasm] → ADP [cytosol] + H+ [cytosol] + Phosphate [cytosol] + 2-(beta-D-Glucosyl)-sn-glycerol [cytosol]

19. pyruvate transport via diffusion (periplasm to cytosol)
   H+ [periplasm] + Citrate [periplasm] ⇌ H+ [cytosol] + Citrate [cytosol]

20. SUCD2u
   Plastoquinone [thylakoid lumen] + FADH2 [extracellular space] → Plastoquinol [thylakoid lumen] + FAD [cytosol]

21. Ni (Ni+2) transport via diffusion (extracellular to periplasm)
   nickel [extracellular space] ⇌ nickel [periplasm]

22. Nickle (Ni+2) ABC transporter (periplasm)
   ATP [cytosol] + H2O [cytosol] + nickel [periplasm] → ADP [cytosol] + H+ [cytosol] + Phosphate [cytosol] + nickel [cytosol]

23. L-serine transport via ABC system (periplasm)
   ATP [cytosol] + H2O [cytosol] + L-Serine [periplasm] → ADP [cytosol] + H+ [cytosol] + Phosphate [cytosol] + L-Serine [cytosol]

24. NDH2_pp
   H+ [cytosol] + NADH [cytosol] + Plastoquinone [periplasm] → NAD+ [cytosol] + Plastoquinol [periplasm]

25. Malate transport via diffusion (periplasm to cytosol)
   H+ [periplasm] + L-Malate [periplasm] ⇌ H+ [cytosol] + L-Malate [cytosol]

26. Potasium transport via diffusion (extracellular to periplasm)
   potassium [extracellular space] ⇌ potassium [periplasm]

27. Potasium ireversible transport (periplasm)
   H+ [periplasm] + potassium [periplasm] → H+ [cytosol] + potassium [cytosol]

28. TRAP system glutamate simport (periplasm)
   H+ [periplasm] + L-Glutamate [periplasm] → H+ [cytosol] + L-Glutamate [cytosol]

29. fumarate transport via diffusion (periplasm to cytosol)
   H+ [periplasm] + Fumarate [periplasm] ⇌ H+ [cytosol] + Fumarate [cytosol]

30. Active co2 transporter facilitator (periplasm)
   3 H+ [cytosol] + H2O [cytosol] + NADPH [cytosol] + Plastoquinone [periplasm] + CO2 [periplasm] → NADP+ [cytosol] + Bicarbonate [cytosol] + 3 H+ [periplasm] + Plastoquinol [periplasm]

31. O2 transport (diffusion), pp
   O2 [periplasm] ⇌ O2 [cytosol]

32. BiomassPept
   Peptidoglycan subunit of Synechocystis sp. PCC8603 [periplasm] + 0.83 ATP [cytosol] + 0.83 H2O [cytosol] → 0.83 ADP [cytosol] + 0.83 Phosphate [cytosol] + 0.83 H+ [cytosol] + Biomass Peptidoglycan [periplasm]

33. 23DBtex
   butane-2,3-diol [extracellular space] ⇌ butane-2,3-diol [periplasm]

34. 23DBtpp
   butane-2,3-diol [periplasm] ⇌ butane-2,3-diol [cytosol]

35. iron (III) transport via ABC system, EC 3.6.3.30
   ATP [cytosol] + H2O [cytosol] + Fe3+ [periplasm] → ADP [cytosol] + H+ [cytosol] + Phosphate [cytosol] + Fe3+ [cytosol]